One subsystem of KBase model GCF_000224105.1, a genome-scale metabolic model of Mycoplasma putrefaciens KS1: 14 reactions and 12 genes.
The model file names no subsystems; reactions are grouped by the subsystem or pathway that their identifiers have in BiGG, VMH, KEGG or MetaCyc, so a group may be only a fragment of its pathway.

1. D-Glyceraldehyde-3-phosphate:NAD+ oxidoreductase(phosphorylating), EC 1.2.1.12, 1.2.1.59
   NAD + Phosphate + Glyceraldehyde3-phosphate ⇌ NADH + H+ + 1,3-Bisphospho-D-glycerate  (cytosol)
   Genes: MPUT_RS01000
   KEGG R01061

2. ATP:3-phospho-D-glycerate 1-phosphotransferase, EC 2.7.2.3
   ATP + 3-Phosphoglycerate ⇌ ADP + 1,3-Bisphospho-D-glycerate  (cytosol)
   Genes: MPUT_RS01005
   KEGG R01512

3. (S)-Lactate:NAD+ oxidoreductase, EC 1.1.1.27
   NAD + L-Lactate ⇌ NADH + Pyruvate + H+  (cytosol)
   Genes: MPUT_RS00165
   KEGG R00703

4. ATP:pyruvate 2-O-phosphotransferase, EC 2.7.1.40
   ATP + Pyruvate ⇌ ADP + Phosphoenolpyruvate + H+  (cytosol)
   Genes: MPUT_RS02790
   KEGG R00200

5. 2-phospho-D-glycerate hydro-lyase (phosphoenolpyruvate-forming), EC 4.2.1.11
   2-Phospho-D-glycerate ⇌ H2O + Phosphoenolpyruvate  (cytosol)
   Genes: MPUT_RS02835
   KEGG R00658

6. pyruvate:thiamin diphosphate acetaldehydetransferase (decarboxylating), EC 1.2.4.1, 2.2.1.6, 4.1.1.1
   Pyruvate + TPP + H+ → CO2 + 2-Hydroxyethyl-ThPP  (cytosol)
   Genes: MPUT_RS02750 and MPUT_RS02745
   KEGG R00014

7. 2-(alpha-Hydroxyethyl)thiamine diphosphate:lipoamide, EC 1.2.4.1
   Lipoamide + 2-Hydroxyethyl-ThPP ⇌ TPP + S-Acetyldihydrolipoamide  (cytosol)
   Genes: MPUT_RS02750 and MPUT_RS02745
   KEGG R03270

8. acetyl-CoA:enzyme N6-(dihydrolipoyl)lysine S-acetyltransferase, EC 2.3.1.12
   Acetyl-CoA + Dihydrolipoamide ⇌ CoA + S-Acetyldihydrolipoamide  (cytosol)
   Genes: MPUT_RS02740
   KEGG R02569

9. D-glyceraldehyde-3-phosphate aldose-ketose-isomerase, EC 5.3.1.1
   Glyceraldehyde3-phosphate ⇌ Glycerone-phosphate  (cytosol)
   Genes: MPUT_RS02950
   KEGG R01015

10. 2-Phospho-D-glycerate 2,3-phosphomutase, EC 5.4.2.1, 5.4.2.11, 5.4.2.12
   2-Phospho-D-glycerate ⇌ 3-Phosphoglycerate  (cytosol)
   Genes: MPUT_RS02940
   KEGG R01518

11. Ethanol:NAD+ oxidoreductase, EC 1.1.1.1, 1.1.1.71
   NAD + Ethanol ⇌ NADH + H+ + Acetaldehyde  (cytosol)
   Genes: MPUT_RS02550
   KEGG R00754

12. alpha-D-Glucose 6-phosphate ketol-isomerase, EC 5.1.3.15, 5.3.1.9
   D-glucose-6-phosphate ⇌ beta-D-Glucose 6-phosphate  (cytosol)
   Genes: MPUT_RS01325
   KEGG R02739

13. beta-D-Glucose 6-phosphate ketol-isomerase, EC 5.3.1.9
   beta-D-Glucose 6-phosphate ⇌ D-fructose-6-phosphate  (cytosol)
   Genes: MPUT_RS01325
   KEGG R03321

14. alpha-D-Glucose 1-phosphate 1,6-phosphomutase, EC 5.4.2.2, 5.4.2.5
   D-glucose-6-phosphate → Glucose-1-phosphate  (cytosol)
   KEGG R08639

Genes: MPUT_RS02750, MPUT_RS02745, MPUT_RS02790, MPUT_RS01000, MPUT_RS01325, MPUT_RS00165, MPUT_RS02950, MPUT_RS02740, MPUT_RS01005, MPUT_RS02940, MPUT_RS02550, MPUT_RS02835

Subsystem: Glycolysis / Gluconeogenesis